C_difficile_630 (cumbof/muODE): 4-coumarate degradation (aerobic)
Organism: an organism or community that the file does not name
8 reactions and 2 genes.

1. 4-Coumarate:CoA ligase (AMP-forming) (rxn01182_c0), EC 6.2.1.12
   ATP + CoA + 4-Coumarate → PPi + H+ + AMP + 4-Coumaroyl-CoA  (cytosol)
   Genes: NC_009089_1_2281
   KEGG R01616; MetaNetX MNXR94998

2. Caffeate:CoA ligase (AMP-forming) (rxn01427_c0), EC 6.2.1.12
   ATP + CoA + Caffeate → PPi + H+ + AMP + Caffeoyl-CoA  (cytosol)
   Genes: NC_009089_1_2281
   KEGG R01943; MetaNetX MNXR96446

3. Ferulate:CoA ligase (AMP-forming) (rxn01571_c0), EC 6.2.1.34
   ATP + CoA + Ferulate → PPi + H+ + AMP + Feruloyl-CoA  (cytosol)
   Genes: NC_009089_1_2281
   KEGG R02194; MetaNetX MNXR99582

4. Sinapate:CoA ligase (AMP-forming) (rxn01590_c0), EC 6.2.1.12
   ATP + CoA + Sinapate → PPi + H+ + AMP + Sinapoyl-CoA  (cytosol)
   Genes: NC_009089_1_2281
   KEGG R02221; MetaNetX MNXR107386

5. trans-Cinnamate:CoA ligase (AMP-forming) (rxn01613_c0), EC 6.2.1.12
   ATP + CoA + (E)-Cinnamate → PPi + H+ + AMP + Cinnamoyl-CoA  (cytosol)
   Genes: NC_009089_1_2281
   KEGG R02255; MetaNetX MNXR107411

6. vanillin:NAD oxidoreductase (rxn03969_c0), EC 1.2.1.67
   H2O + NAD + Vanillin → 2 H+ + NADH + Vanillate  (cytosol)
   Genes: NC_009089_1_594
   KEGG R05699; MetaNetX MNXR105208

7. 4-coumarate:CoA ligase (AMP-forming) (rxn04437_c0), EC 6.2.1.12
   ATP + CoA + 5-Hydroxyferulate → PPi + AMP + 5-Hydroxyferuloyl-CoA  (cytosol)
   Genes: NC_009089_1_2281
   KEGG R06583; MetaNetX MNXR110369

8. Vanillin: NAD oxidoreductase (34dhbald) (rxn12681_c0), EC 1.2.1.67
   H2O + NAD + Protocatechualdehyde ⇌ H+ + NADH + Protocatechuate  (cytosol)
   Genes: NC_009089_1_594

Genes: NC_009089_1_2281, NC_009089_1_594